Path2Models BMID000000142473: Methane metabolism
Organism: Amycolatopsis mediterranei S699
32 reactions and 64 genes.
The model assigns no subsystems; reactions are grouped by the KEGG pathway of their KEGG reaction, so a group may be only a fragment of its pathway. Arrows are two-way because the pipeline did not curate directions.

1. D-fructose-1,6-bisphosphate D-glyceraldehyde-3-phosphate-lyase (glycerone-phosphate-forming) (MNXR2184_i), EC 4.1.2.13
   D-fructofuranose 1,6-bisphosphate(4-) <-> D-glyceraldehyde 3-phosphate + glycerone phosphate  (intracellular)
   Genes: AMES_3877 or AMES_8973

2. ATP:glycerone phosphotransferase (MNXR1537_i), EC 2.7.1.29
   H(+) + ADP + glycerone phosphate <-> ATP + glycerone  (intracellular)
   Genes: AMES_7630 or AMES_7631

3. ATP:D-fructose-6-phosphate 1-phosphotransferase (MNXR39694_i), EC 2.7.1.11
   H(+) + D-fructofuranose 1,6-bisphosphate(4-) + ADP <-> ATP + beta-D-fructofuranose 6-phosphate(2-)  (intracellular)
   Genes: AMES_2433 or AMES_7938

4. D-Fructose-1,6-bisphosphate 1-phosphohydrolase (MNXR39683_i), EC 3.1.3.11
   H2O + D-fructofuranose 1,6-bisphosphate(4-) <-> beta-D-fructofuranose 6-phosphate(2-) + phosphate  (intracellular)
   Genes: AMES_7938 or AMES_2433

5. 3-Phosphoserine:2-oxoglutarate aminotransferase (MNXR32268_i), EC 2.6.1.52
   2-oxoglutarate + O-phospho-L-serine <-> 3-phospho-hydroxypyruvate + L-glutamate  (intracellular)
   Genes: AMES_8332

6. 3-Phospho-D-glycerate:NAD+ 2-oxidoreductase (MNXR4184_i), EC 1.1.1.95
   H(+) + NADH(2-) + 3-phospho-hydroxypyruvate <-> 3-phospho-D-glycerate + NAD(+)  (intracellular)
   Genes: AMES_1682

7. 2-Phospho-D-glycerate 2,3-phosphomutase (MNXR4195_i), EC 5.4.2.1, 5.4.2.4
   3-phospho-D-glycerate <-> 2-phospho-D-glycerate  (intracellular)
   Genes: AMES_0178 or AMES_0456 or AMES_1167 or AMES_5452 or AMES_6013 or AMES_6594 or AMES_7849 or AMES_8556

8. 2-phospho-D-glycerate hydro-lyase (phosphoenolpyruvate-forming) (MNXR1898_i), EC 4.2.1.11
   H2O + phosphoenolpyruvate <-> 2-phospho-D-glycerate  (intracellular)
   Genes: AMES_8019 or AMES_8073

9. (S)-malate:NAD+ oxidoreductase (MNXR3464_i), EC 1.1.1.299, 1.1.1.37, 1.1.1.38
   H(+) + NADH(2-) + oxaloacetate <-> NAD(+) + (S)-malate  (intracellular)
   Genes: AMES_4584

10. Formaldehyde:NAD+ oxidoreductase (MNXR651_i), EC 1.2.1.22, 1.2.1.24, 1.2.1.3, 1.2.1.32, 1.2.1.46, 1.5.1.12
   H2O + formaldehyde + NAD(+) <-> 2 H(+) + NADH(2-) + formate  (intracellular)
   Genes: AMES_6464

11. Formate:NAD+ oxidoreductase (MNXR2200_i), EC 1.2.1.2
   formate + NAD(+) <-> NADH(2-) + CO(2)  (intracellular)
   Genes: AMES_3169 or AMES_3170 or AMES_4522 or AMES_5664 or AMES_5665

12. pyruvate:ferredoxin 2-oxidoreductase (CoA-acetylating) (MNXR56605_i), EC 1.2.7.-, 1.2.7.1
   H(+) + CO(2) + reduced ferredoxin + acetyl-CoA(4-) <-> CoA + oxidized ferredoxin + pyruvate  (intracellular)
   Genes: AMES_0917 or AMES_1971 or AMES_2078 or AMES_2096 or AMES_2149 or AMES_6826 or AMES_7457 or AMES_7458 or AMES_7459 or AMES_9079 or AMES_9080 or AMES_9081

13. ATP:pyruvate,water phosphotransferase (MNXR4414_i), EC 2.7.9.2
   H2O + pyruvate + ATP <-> 2 H(+) + AMP + phosphoenolpyruvate + phosphate  (intracellular)
   Genes: AMES_5358 or AMES_2442

14. phosphate:oxaloacetate carboxy-lyase (adding phosphate;phosphoenolpyruvate-forming) (MNXR4381_i), EC 4.1.1.31
   H(+) + oxaloacetate + phosphate <-> CO(2) + H2O + phosphoenolpyruvate  (intracellular)
   Genes: AMES_9115

15. formate:NADP+ oxidoreductase (MNXR6148_i), EC 1.2.1.2, 1.2.1.43
   formate + NADP(+) <-> CO(2) + NADPH  (intracellular)
   Genes: AMES_3169 or AMES_3170 or AMES_4522 or AMES_5664 or AMES_5665

16. Methane,NADH:oxygen oxidoreductase (hydroxylating) (MNXR6057_i), EC 1.14.13.25
   H(+) + NADH(2-) + dioxygen + methane <-> methanol + H2O + NAD(+)  (intracellular)
   Genes: AMES_4272 or AMES_4274

17. methanol:NAD+ oxidoreductase (MNXR640_i), EC 1.1.1.244
   H(+) + NADH(2-) + formaldehyde <-> methanol + NAD(+)  (intracellular)
   Genes: AMES_4057

18. Methanol:oxygen oxidereductase (MNXR10335_i), EC 1.1.3.13
   hydrogen peroxide + formaldehyde <-> methanol + dioxygen  (intracellular)
   Genes: AMES_4057

19. methanol:ferricytochrome-c oxidoreductase (MNXR14745_i), EC 1.1.2.7
   2 H(+) + 2 ferrocytochrome c + formaldehyde <-> methanol + 2 ferricytochrome c  (intracellular)
   Genes: AMES_4057

20. L-glutamate:coenzyme F420-0 ligase (GDP-forming) (MNXR55556_i), EC 6.3.2.31
   H(+) + F420-0(2-) + GTP + L-glutamate <-> H(+) + coenzyme F420-1(3-) + GDP(2-) + phosphate  (intracellular)
   Genes: AMES_1018

21. L-glutamate:coenzyme F420-1 ligase (GDP-forming) (MNXR55557_i), EC 6.3.2.34
   H(+) + coenzyme F420-1(3-) + GTP + L-glutamate <-> H(+) + GDP(2-) + coenzyme gamma-F420-2(4-) + phosphate  (intracellular)
   Genes: AMES_1018

22. O-phospho-L-serine phosphohydrolase (MNXR4486_i), EC 3.1.3.2, 3.1.3.26, 3.1.3.3, 3.1.3.8
   H2O + O-phospho-L-serine <-> L-serine + phosphate  (intracellular)
   Genes: AMES_7611

23. 5,10-Methylenetetrahydrofolate:glycine hydroxymethyltransferase (MNXR2619_i), EC 2.1.2.1
   (6R)-5,10-methylenetetrahydrofolate + H2O + glycine <-> L-serine + (6S)-5,6,7,8-tetrahydrofolate  (intracellular)
   Genes: AMES_1803 or AMES_7442 or AMES_8626 or AMES_1801

24. 5,10-methylenetetrahydromethanopterin:glycine hydroxymethyltransferase (MNXR18595_i), EC 2.1.2.-, 2.1.2.1
   H2O + glycine + 5,10-methylenetetrahydromethanopterin(3-) <-> L-serine + 5,6,7,8-tetrahydromethanopterin(3-)  (intracellular)
   Genes: AMES_1803 or AMES_7442 or AMES_8626

25. R08058 (MNXR17799_i), EC 4.3.-.-
   H2O + 5,10-methylenetetrahydromethanopterin(3-) <-> formaldehyde + 5,6,7,8-tetrahydromethanopterin(3-)  (intracellular)
   Genes: AMES_6120

26. carbon monoxide dehydrogenase/acetyl-CoA synthase (CODH/ACS) (MNXR18594_i), EC 1.2.7.4, 1.2.99.2, 2.1.1.245, 2.3.1.-, 2.3.1.169
   H(+) + acetyl-CoA(4-) + 5,6,7,8-tetrahydromethanopterin(3-) <-> CoA + 5-methyl-5,6,7,8-tetrahydromethanopterin + carbon monoxide(1+)  (intracellular)
   Genes: AMES_1856 or AMES_1858 or AMES_1905 or AMES_4529 or AMES_5181 or AMES_5182

27. L-Serine:glyoxylate aminotransferase (MNXR5465_i), EC 2.6.1.45
   L-serine + glyoxylate <-> glycine + 3-hydroxypyruvate  (intracellular)
   Genes: AMES_1803 or AMES_7442 or AMES_8626

28. ATP:acetate phosphotransferase (MNXR390_i), EC 2.7.2.1, 2.7.2.15
   acetyl phosphate(2-) + ADP <-> acetate + ATP  (intracellular)
   Genes: AMES_5404 or AMES_6477

29. Acetate:CoA ligase (AMP-forming) (MNXR453_i), EC 6.2.1.1
   diphosphate(3-) + AMP + acetyl-CoA(4-) <-> CoA + acetate + ATP  (intracellular)
   Genes: AMES_4937 or AMES_5276 or AMES_8684

30. (3S)-3-carboxy-3-hydroxypropanoyl-CoA glyoxylate-lyase (acetyl-CoA-forming) (MNXR7109_i), EC 4.1.3.24
   acetyl-CoA(4-) + glyoxylate <-> (S)-malyl-CoA  (intracellular)
   Genes: AMES_0076

31. (2S)-lactyl-2-diphospho-5'-guanosine:7,8-didemethyl-8-hydroxy-5-deazariboflavin lactylphosphotransferase (MNXR3262_i), EC 2.7.8.28
   H(+) + GMP(3-) + F420-0(2-) <-> 7,8-didemethyl-8-hydroxy-5-deazariboflavin + L-lactyl-2-diphospho-5'-guanosine  (intracellular)
   Genes: AMES_1019

32. GTP:2-phospho-L-lactate guanylyltransferase (MNXR3325_i), EC 2.7.7.68
   H(+) + (2S)-2-phospholactate + GTP <-> diphosphate(3-) + L-lactyl-2-diphospho-5'-guanosine  (intracellular)
   Genes: AMES_1716